Model Exported from COBRA Toolbox (emilpaulitz/PCM): MetaCyc:phylloquinol biosynthesis
Organism: Arabidopsis thaliana
3 reactions and 3 genes.

- [PR010401] Phytyl_diphosphate + 2-Carboxy-1,4-naphthoquinone → CO2, carbon dioxide + Diphosphate, Pyrophosphate + 2-Phytyl-1,4-naphthoquinone in the chloroplast. phytyl-diphosphate:2-carboxy-1,4-naphthoquinone phytyltransferase (EC 2.5.1.130), encoded by ABC4 [At1g60600]. Rhea 47740, 47741; KEGG R12255; MetaNetX MNXR121957. Evidence and GPR from Uniprot or BRENDA
- NADPH + H+, proton + 2-Phytyl-1,4-naphthoquinone ⇌ NADP+ + Demethylphylloquinol in the chloroplast. NADPH:demethylphylloquinone oxidoreductase (EC 1.6.5.12), encoded by NDC1 [At5g08740]. Rhea 47744, 47745; KEGG R11061; MetaNetX MNXR114364.
- S-Adenosylmethionine + Demethylphylloquinol ⇌ Adenosylhomocysteine + H+, proton + Phylloquinol in the chloroplast. S-adenosyl-L-methionine:2-phytyl-1,4-naphthoquinol C-methyltransferase (EC 2.1.1.329), encoded by MENG [At1g23360]. Rhea 40551, 40552; KEGG R04994; MetaNetX MNXR109275.

Genes: MENG, NDC1, ABC4